D-fructuronate degradation in an organism or community that the file does not name
Subsystem of output_orthofinder_from_LF82 (PaulineGHG/aucomana), a genome-scale metabolic model of an organism or community that the file does not name. It holds 4 reactions and 4 genes.

1. Mannonate dehydratase
   D-mannonate => 2-dehydro-3-deoxy-D-gluconate + H2O  (cytosol)
   Genes: SF4198

2. 2-dehydro-3-deoxygluconokinase
   2-dehydro-3-deoxy-D-gluconate + ATP => H+ + 2-dehydro-3-deoxy-D-gluconate 6-phosphate + ADP  (cytosol)
   Genes: SF3557

3. KHG/KDPG aldolase
   2-dehydro-3-deoxy-D-gluconate 6-phosphate => pyruvate + D-glyceraldehyde 3-phosphate  (cytosol)
   Genes: SF1860

4. D-mannonate oxidoreductase
   D-mannonate + NAD+ <=> D-fructuronate + NADH + H+  (cytosol)
   Genes: SF4197